NL_bin_36_pep (JianfengLiu1/Biohydrogen_GEMs_iMeta), a genome-scale metabolic model of an organism or community that the file does not name: subsystems with one or two reactions
The model file names no subsystems; reactions are grouped by the subsystem or pathway that their identifiers have in BiGG, VMH, KEGG or MetaCyc, so a group may be only a fragment of its pathway.

Alanine, aspartate and glutamate metabolism
1. 3-Aminopropanoate 2-oxoglutarate aminotransferase
   2-Oxoglutarate + Beta-Alanine ⇌ L-Glutamate + Malonate semialdehyde  (cytosol)
   Genes: NL_bin_36_GM001227
2. MSADC
   H+ + Malonate semialdehyde ⇌ Acetaldehyde + CO2  (cytosol)

Urea cycle and metabolism of amino groups
1. 4-Aminobutyraldehyde:NAD+ oxidoreductase, EC 1.2.1.3
   4-Aminobutanal + H2O + NADP+ ⇌ 4-Aminobutanoate + 2 H+ + NADPH  (cytosol)

Propanoate metabolism
1. Acetyl-CoA synthase (propionate), EC 6.2.1.17
   ATP + CoA + Propionate (n-C3:0) → AMP + Propanoyl-CoA + Diphosphate  (cytosol)
   Genes: NL_bin_36_GM000946

Nucleotides
1. Adenylate kinase (d form)
   DAMP + DATP ⇌ 2 DADP  (cytosol)
   Genes: NL_bin_36_GM000209

IMP Biosynthesis
1. Phosphoribosylaminoimidazole carboxylase, EC 4.1.1.21
   5-amino-1-(5-phospho-D-ribosyl)imidazole + CO2 ⇌ 5-amino-1-(5-phospho-D-ribosyl)imidazole-4-carboxylate + H+  (cytosol)
   Genes: NL_bin_36_GM000032

Glycerolipid metabolism
1. Alcohol dehydrogenase  glycerol  NADP, EC 1.1.1.2, 1.1.1.21, 1.1.1.372, 1.1.1.72
   D-Glyceraldehyde + H+ + NADPH ⇌ Glycerol + NADP+  (cytosol)
   Genes: NL_bin_36_GM000677

ARG transport
1. Arginine/ornithine antiporter
   L-Arginine [extracellular space] + Ornithine [cytosol] ⇌ L-Arginine [cytosol] + Ornithine [extracellular space]
   Genes: NL_bin_36_GM001374

Alternate Carbon and Nitrogen source, Amines and Polyamines Metabolism
1. Betaine-aldehyde dehydrogenase, EC 1.2.1.8
   Betaine aldehyde + H2O + NADP+ → Glycine betaine + 2 H+ + NADPH  (cytosol)
   Genes: NL_bin_36_GM000423

Lysine degradation
1. BUTCT2
   Acetoacetate + Butanoyl-CoA → Acetoacetyl-CoA + Butyrate (n-C4:0)  (cytosol)
   Genes: NL_bin_36_GM001379 and NL_bin_36_GM001380

ROS Detoxification
1. Catalase, EC 1.11.1.21, 1.11.1.6
   2 Hydrogen peroxide → 2 H2O + O2  (cytosol)
   Genes: NL_bin_36_GM000569

Other Amino Acid Metabolism
1. Choline dehydrogenase, EC 1.1.1.1
   Choline + NAD+ → Betaine aldehyde + H+ + NADH  (cytosol)
   Genes: NL_bin_36_GM000677

Other function
1. Choline dehydrogenase  FAD dependent, EC 1.1.99.1
   Choline + FAD → Betaine aldehyde + FADH2  (cytosol)
   Genes: NL_bin_36_GM000348

Iron uptake and metabolism
1. Carboxymycobactin Fe loading reaction  spontaneous
   Carboxymycobactin T (R=8 carbon, final carbon is carboxyl group) + Iron (Fe3+) → Iron(III) chelated carboxymycobactin T (R=8 carbon, final carbon is carboxyl group)  (extracellular space)
   Genes: none (spontaneous)
2. Ferripyoverdine complex formation  P putida KT2440 specific
   Iron (Fe3+) + Pyoverdine P putida specific ⇌ Ferrypyoverdine P putida KT2440 specific  (extracellular space)
   Genes: none (spontaneous)

Fatty Acid Metabolism
1. Fatty acid  CoA ligase  hexanoate
   ATP + CoA + Hexanoate (n-C6:0) → AMP + Hexanoyl-CoA (n-C6:0CoA) + Diphosphate  (cytosol)
   Genes: NL_bin_36_GM000355
2. FAO11
   ATP + 8 CoA + 6 FAD + 7 H2O + Hexadecenoate (n-C16:1) + 7 NAD+ → 8 Acetyl-CoA + AMP + 6 FADH2 + 7 H+ + 7 NADH + Diphosphate  (cytosol)

Energy Metabolism
1. Menaquinone:FAD oxidoreductase
   FADH2 + Menaquinone 8 → FAD + Menaquinol 8  (cytosol)
   Genes: NL_bin_36_GM000091
2. Hydrogenase (menaquinone8: 2 protons)
   Hydrogen [cytosol] + 2 H+ [cytosol] + Menaquinone 8 [cytosol] → 2 H+ [extracellular space] + Menaquinol 8 [cytosol]
   Genes: NL_bin_36_GM001184 and NL_bin_36_GM001185

One carbon pool by folate
1. FGFT_1
   N1-(5-Phospho-D-ribosyl)glycinamide + H2O + 5,10-Methenyltetrahydrofolate → N2-Formyl-N1-(5-phospho-D-ribosyl)glycinamide + 2 H+ + 5,6,7,8-Tetrahydrofolate  (cytosol)
   Genes: NL_bin_36_GM000418

Cholesterol metabolism
1. Farnesyltranstransferase, EC 2.5.1.29
   Farnesyl diphosphate + Isopentenyl diphosphate → Geranylgeranyl diphosphate + Diphosphate  (cytosol)
   Genes: NL_bin_36_GM000704

Energy Production and Conversion
1. Glyceraldehyde-3-phosphate dehydrogenase
   Glyceraldehyde 3-phosphate + NAD+ + Phosphate → 3-Phospho-D-glyceroyl phosphate + NADH + H+  (cytosol)
   Genes: NL_bin_36_GM001291

Photorespiration/Glyoxylate Degredation
1. Gylcine dehydrogenase (deamidating)
   Glyoxylate + H+ + NADH + Ammonium → Glycine + H2O + NAD+  (cytosol)
   Genes: NL_bin_36_GM000243

Nitrite metabolism
1. Hydroxylamine reductase, EC 1.7.1.10, 1.7.99.1
   2 H+ + Hydroxylamine + NADH ⇌ H2O + NAD+ + Ammonium  (cytosol)
   Genes: NL_bin_36_GM000395

Glyoxylate and dicarboxylate metabolism
1. (3R)-3-Hydroxybutanoyl-CoA hydro-lyase, EC 4.2.1.55
   (R)-3-Hydroxybutyryl-CoA ⇌ Crotonoyl-CoA + H2O  (cytosol)
   Genes: NL_bin_36_GM000352

Teichoic acid biosynthesis
1. Trans-hexaprenyltranstransferase, EC 2.5.1.-
   All trans Hexaprenyl diphosphate + Isopentenyl diphosphate → All-trans-Heptaprenyl diphosphate + Diphosphate  (cytosol)

Citrate cycle (TCA cycle)
1. Isocitrate dehydrogenase (NAD), EC 1.1.1.286, 1.1.1.41
   Isocitrate + NAD+ ⇌ 2-Oxoglutarate + CO2 + NADH  (cytosol)
   Genes: NL_bin_36_GM000407

Polyprenyl Metabolism
1. IPDPUDCT
   Geranylgeranyl diphosphate + 7 Isopentenyl diphosphate + H+ → 7 Diphosphate + Undecaprenyl diphosphate  (cytosol)

Amino acid metabolism: Valine, Leucine and Isoleucine biosynthesis
1. Ketol-acid reductoisomerase
   (S)-2-Aceto-2-hydroxybutanoate → (R)-3-Hydroxy-3-methyl-2-oxopentanoate  (cytosol)
   Genes: NL_bin_36_GM001231
2. Ketol-acid reductoisomerase, (R)-2,3-Dihydroxy-3-methylpentanoate forming
   (R)-3-Hydroxy-3-methyl-2-oxopentanoate + H+ + NADPH → (R)-2,3-Dihydroxy-3-methylpentanoate + NADP+  (cytosol)
   Genes: NL_bin_36_GM001231

Fatty acid elongation
1. B-ketoacyl synthetase (palmitate, n-C16:0), EC 2.3.1.41, 2.3.1.85
   Acetyl-CoA + 20 H+ + 7 Malonyl CoA + 14 NADPH → 7 CO2 + 8 CoA + 6 H2O + Hexadecanoate (n-C16:0) + 14 NADP+  (cytosol)
   Genes: NL_bin_36_GM000948 and NL_bin_36_GM000949 and NL_bin_36_GM000950

Photosynthesis
1. Mehler reaction, EC 1.6.3.2
   H+ + NADPH + 0.5 O2 → H2O + NADP+  (cytosol)
   Genes: NL_bin_36_GM001214

Cofactor and Prosthetic Group Biosynthesis, Terpenoid backbone biosynthesis
1. 2-C-methyl-D-erythritol 4-phosphate cytidylyltransferase
   2-C-methyl-D-erythritol 4-phosphate + CTP + H+ → 4-(cytidine 5'-diphospho)-2-C-methyl-D-erythritol + Diphosphate  (cytosol)
   Genes: NL_bin_36_GM000662

Cysteine and methionine metabolism
1. METRR
   L-Methionine ⇌ D-Methionine  (cytosol)
   Genes: NL_bin_36_GM000479

Oxidoreduction of electron transfer metabolites
1. NADH dehydrogenase (ubiquinone-8 & 3.5 protons), EC 1.6.5.3
   4.5 H+ [cytosol] + NADH [cytosol] + Ubiquinone-8 [cytosol] → 3.5 H+ [extracellular space] + NAD+ [cytosol] + Ubiquinol-8 [cytosol]
   Genes: NL_bin_36_GM000625 and NL_bin_36_GM000962
2. Succinyl-coA reductase (NADPH), EC 1.2.1.76
   H+ + NADPH + Succinyl-CoA ⇌ CoA + NADP+ + Succinic semialdehyde  (cytosol)
   Genes: NL_bin_36_GM000423 or NL_bin_36_GM000733

Nicotinate and nicotinamide metabolism
1. NAPRTase (rev), EC 2.4.2.11
   H+ + Nicotinate + 5-Phospho-alpha-D-ribose 1-diphosphate ⇌ Nicotinate D-ribonucleotide + Diphosphate  (cytosol)
   Genes: NL_bin_36_GM001194

Other
1. Ammomnium proton dissociation
   H+ + Ammonia ⇌ Ammonium  (cytosol)
   Genes: none (spontaneous)

Biomass and maintenance functions
1. Nucleoside-triphosphatase (ATP), EC 3.6.1.15, 3.6.1.3, 3.6.1.5, 3.6.1.8, 3.6.3.1, 3.6.3.10, 3.6.3.11, 3.6.3.12, 3.6.3.14, 3.6.3.15, 3.6.3.16, 3.6.3.17, 3.6.3.18, 3.6.3.19, 3.6.3.2, 3.6.3.20, 3.6.3.21, 3.6.3.22, 3.6.3.23, 3.6.3.24, 3.6.3.25, 3.6.3.26, 3.6.3.27, 3.6.3.28, 3.6.3.29, 3.6.3.3, 3.6.3.30, 3.6.3.31, 3.6.3.32, 3.6.3.33, 3.6.3.34, 3.6.3.35, 3.6.3.36, 3.6.3.37, 3.6.3.38, 3.6.3.39, 3.6.3.4, 3.6.3.40, 3.6.3.41, 3.6.3.42, 3.6.3.43, 3.6.3.44, 3.6.3.46, 3.6.3.47, 3.6.3.48, 3.6.3.49, 3.6.3.5, 3.6.3.50, 3.6.3.51, 3.6.3.52, 3.6.3.53, 3.6.3.54, 3.6.3.6, 3.6.3.7, 3.6.3.8, 3.6.3.9, 3.6.4.1, 3.6.4.10, 3.6.4.11, 3.6.4.12, 3.6.4.13, 3.6.4.2, 3.6.4.3, 3.6.4.4, 3.6.4.5, 3.6.4.6, 3.6.4.7, 3.6.4.8, 3.6.4.9
   ATP + H2O → ADP + H+ + Phosphate  (cytosol)
   Genes: NL_bin_36_GM000697
2. ATP maintenance requirement, EC 3.6.1.15, 3.6.1.3, 3.6.1.5
   ATP + H2O → ADP + H+ + Phosphate  (cytosol)

Ubiquinone and other terpenoid-quinone biosynthesis
1. R05611
   All-trans-Heptaprenyl diphosphate + Isopentenyl diphosphate → All-trans-Octaprenyl diphosphate + Diphosphate  (cytosol)

Vitamin B6 metabolism
1. P52O
   2-Oxoglutarate + Pyridoxamine 5'-phosphate → D-Glutamate + Pyridoxal 5'-phosphate  (cytosol)

TCA cycle
1. Pyruvate carboxylase, EC 6.4.1.1
   ATP + Bicarbonate + Pyruvate → ADP + H+ + Oxaloacetate + Phosphate  (cytosol)
   Genes: NL_bin_36_GM000933

Starch and sucrose metabolism
1. PGMT_2
   Beta D Glucose 1 phosphate → D-Glucose 6-phosphate  (cytosol)
   Genes: NL_bin_36_GM000730

Carbohydrates and related molecules
1. B phosphoglucomutase, EC 5.4.2.6
   Beta D glucose 6 phosphate ⇌ Beta D Glucose 1 phosphate  (cytosol)
   Genes: NL_bin_36_GM000730

Nucleotides and nucleic acids
1. Phosphoribosylformylglycinamidine synthase, EC 6.3.5.3
   ATP + N2-Formyl-N1-(5-phospho-D-ribosyl)glycinamide + L-Glutamine + H2O → ADP + 2-(Formamido)-N1-(5-phospho-D-ribosyl)acetamidine + L-Glutamate + 2 H+ + Phosphate  (cytosol)
2. Phosphoribosylaminoimidazole synthetase, EC 6.3.3.1
   ATP + 2-(Formamido)-N1-(5-phospho-D-ribosyl)acetamidine → ADP + 5-amino-1-(5-phospho-D-ribosyl)imidazole + H+ + Phosphate  (cytosol)
   Genes: NL_bin_36_GM000419

Sulfur Cysteine and methionine metabolism
1. Ferredoxin-sulfite reductase, EC 1.8.7.1
   6 Reduced ferredoxin + 8 H+ + Sulfite → 6 Oxidized ferredoxin + 3 H2O + Hydrogen sulfide  (cytosol)

Folate biosynthesis
1. 5,6,7,8-Tetrahydrofolate:NAD+ oxidoreductase, EC 1.5.1.3
   Folate + 2 H+ + 2 NADH → 2 NAD+ + 5,6,7,8-Tetrahydrofolate  (cytosol)

Sulfur metabolism
1. Thiosulfate Reductase, EC 2.8.1.3
   Oxidized glutathione + Hydrogen sulfide + Sulfite → 2 Reduced glutathione + Thiosulfate  (cytosol)

Aminosugar metabolism
1. UDP-N-acetylglucosamine 4-epimerase, EC 5.1.3.2, 5.1.3.7
   UDP-N-acetyl-D-glucosamine ⇌ UDP-N-acetyl-D-galactosamine  (cytosol)
   Genes: NL_bin_36_GM000784

Cell Wall/Membrane/Envelope Metabolism
1. UDP-N-acetylglucosamine 1-carboxyvinyltransferase
   Phosphoenolpyruvate + UDP-N-acetyl-D-glucosamine → Phosphate + UDP-N-acetyl-3-O-(1-carboxyvinyl)-D-glucosamine  (cytosol)
   Genes: NL_bin_36_GM001073

Heavy Metal Tolerance
1. Zinc  Zn2  transport out via proton antiport  cytosolexternal
   H+ [periplasm] + Zinc [cytosol] → H+ [cytosol] + Zinc [extracellular space]

Secondary transporters
1. Major Facilitator(MFS) TCDB:2.A.1.14.6
   Sodium [extracellular space] + Phosphate [extracellular space] → Sodium [cytosol] + Phosphate [cytosol]
   Genes: NL_bin_36_GM000541

Channel-type facilitator
1. Cation Diffusion Facilitator (Cdf) Tcdb:2.A.4.2.3
   Zinc [extracellular space] → Zinc [cytosol]
   Genes: NL_bin_36_GM000330 or NL_bin_36_GM000792